A KEGG organism pathway
Organism: Actinomyces sp. oral taxon 897 (Prokaryotes > Bacteria > Actinomycetota > Actinomyces) (part 1 of 2)
The steps and any description are KEGG's general ones. This genome's genes are matched to them by orthology.

Reaction sequence 1:
1) Pyruvate <=> (S)-2-Acetolactate. (S)-2-Acetolactate + CO2 <=> 2 Pyruvate (R00226, EC 2.2.1.6). Catalysed by acetolactate synthase I/II/III large subunit: C3V41_05080; acetolactate synthase I/III small subunit: C3V41_05075.
2) (S)-2-Acetolactate <=> 3-Hydroxy-3-methyl-2-oxobutanoic acid (R05071, EC 1.1.1.86). Catalysed by ketol-acid reductoisomerase: C3V41_05070.
3) 3-Hydroxy-3-methyl-2-oxobutanoic acid <=> (R)-2,3-Dihydroxy-3-methylbutanoate. (R)-2,3-Dihydroxy-3-methylbutanoate + NADP+ <=> 3-Hydroxy-3-methyl-2-oxobutanoic acid + NADPH + H+ (R04440, EC 1.1.1.86). Catalysed by ketol-acid reductoisomerase: C3V41_05070.
- Alternative to steps 2-3: (S)-2-Acetolactate => (R)-2,3-Dihydroxy-3-methylbutanoate. (R)-2,3-Dihydroxy-3-methylbutanoate + NADP+ <=> (S)-2-Acetolactate + NADPH + H+ (R04439, EC 1.1.1.86). Catalysed by ketol-acid reductoisomerase: C3V41_05070.
4) (R)-2,3-Dihydroxy-3-methylbutanoate <=> 3-Methyl-2-oxobutanoic acid. (R)-2,3-Dihydroxy-3-methylbutanoate <=> 3-Methyl-2-oxobutanoic acid + H2O (R04441, EC 4.2.1.9). Catalysed by dihydroxy-acid dehydratase: C3V41_10540.
5) 3-Methyl-2-oxobutanoic acid <=> L-Valine. L-Valine + 2-Oxoglutarate <=> 3-Methyl-2-oxobutanoic acid + L-Glutamate (R01214, EC 2.6.1.42). Catalysed by branched-chain amino acid aminotransferase: C3V41_05060.
6) New starting compound: 2-Oxobutanoate <=> (S)-2-Aceto-2-hydroxybutanoate. Pyruvate + 2-Oxobutanoate <=> (S)-2-Aceto-2-hydroxybutanoate + CO2 (R08648, EC 2.2.1.6). Catalysed by acetolactate synthase I/II/III large subunit: C3V41_05080; acetolactate synthase I/III small subunit: C3V41_05075.
7) (S)-2-Aceto-2-hydroxybutanoate <=> (R)-3-Hydroxy-3-methyl-2-oxopentanoate (R05069, EC 1.1.1.86). Catalysed by ketol-acid reductoisomerase: C3V41_05070.
8) (R)-3-Hydroxy-3-methyl-2-oxopentanoate <=> (R)-2,3-Dihydroxy-3-methylpentanoate. (R)-2,3-Dihydroxy-3-methylpentanoate + NADP+ <=> (R)-3-Hydroxy-3-methyl-2-oxopentanoate + NADPH + H+ (R05068, EC 1.1.1.86). Catalysed by ketol-acid reductoisomerase: C3V41_05070.
9) (R)-2,3-Dihydroxy-3-methylpentanoate <=> (S)-3-Methyl-2-oxopentanoic acid. (R)-2,3-Dihydroxy-3-methylpentanoate <=> (S)-3-Methyl-2-oxopentanoic acid + H2O (R05070, EC 4.2.1.9). Catalysed by dihydroxy-acid dehydratase: C3V41_10540.
10) (S)-3-Methyl-2-oxopentanoic acid <=> L-Isoleucine. L-Isoleucine + 2-Oxoglutarate <=> (S)-3-Methyl-2-oxopentanoic acid + L-Glutamate (R02199, EC 2.6.1.42). Catalysed by branched-chain amino acid aminotransferase: C3V41_05060.

Reaction sequence 2:
1) 5-Phospho-alpha-D-ribose 1-diphosphate <=> 1-(5-Phospho-D-ribosyl)-ATP. 1-(5-Phospho-D-ribosyl)-ATP + Diphosphate <=> ATP + 5-Phospho-alpha-D-ribose 1-diphosphate (R01071, EC 2.4.2.17). Catalysed by ATP phosphoribosyltransferase: C3V41_03135.
2) 1-(5-Phospho-D-ribosyl)-ATP <=> Phosphoribosyl-AMP. 1-(5-Phospho-D-ribosyl)-ATP + H2O <=> Phosphoribosyl-AMP + Diphosphate (R04035, EC 3.6.1.31). Catalysed by phosphoribosyl-ATP pyrophosphohydrolase: C3V41_03130.
3) Phosphoribosyl-AMP <=> 5-(5-Phospho-D-ribosylaminoformimino)-1-(5-phosphoribosyl)-imidazole-4-carboxamide. Phosphoribosyl-AMP + H2O <=> 5-(5-Phospho-D-ribosylaminoformimino)-1-(5-phosphoribosyl)-imidazole-4-carboxamide (R04037, EC 3.5.4.19). Catalysed by phosphoribosyl-AMP cyclohydrolase: C3V41_03810.
4) 5-(5-Phospho-D-ribosylaminoformimino)-1-(5-phosphoribosyl)-imidazole-4-carboxamide <=> N-(5'-Phospho-D-1'-ribulosylformimino)-5-amino-1-(5''-phospho-D-ribosyl)-4-imidazolecarboxamide (R04640, EC 5.3.1.16). Catalysed by phosphoribosyl isomerase A: C3V41_02165.
5) N-(5'-Phospho-D-1'-ribulosylformimino)-5-amino-1-(5''-phospho-D-ribosyl)-4-imidazolecarboxamide <=> D-erythro-1-(Imidazol-4-yl)glycerol 3-phosphate. N-(5'-Phospho-D-1'-ribulosylformimino)-5-amino-1-(5''-phospho-D-ribosyl)-4-imidazolecarboxamide + L-Glutamine <=> D-erythro-1-(Imidazol-4-yl)glycerol 3-phosphate + 1-(5'-Phosphoribosyl)-5-amino-4-imidazolecarboxamide + L-Glutamate (R04558, EC 4.3.2.10). Catalysed by imidazole glycerol-phosphate synthase subunit HisF: C3V41_03815; imidazole glycerol-phosphate synthase subunit HisH: C3V41_02160.
6) D-erythro-1-(Imidazol-4-yl)glycerol 3-phosphate <=> 3-(Imidazol-4-yl)-2-oxopropyl phosphate. D-erythro-1-(Imidazol-4-yl)glycerol 3-phosphate <=> 3-(Imidazol-4-yl)-2-oxopropyl phosphate + H2O (R03457, EC 4.2.1.19). Catalysed by imidazoleglycerol-phosphate dehydratase: C3V41_02145.
7) 3-(Imidazol-4-yl)-2-oxopropyl phosphate <=> L-Histidinol phosphate. L-Histidinol phosphate + 2-Oxoglutarate <=> 3-(Imidazol-4-yl)-2-oxopropyl phosphate + L-Glutamate (R03243, EC 2.6.1.9). Catalysed by histidinol-phosphate aminotransferase: C3V41_02140, hisC (C3V41_09105).
8) L-Histidinol phosphate <=> L-Histidinol. L-Histidinol phosphate + H2O <=> L-Histidinol + Orthophosphate (R03013, EC 3.1.3.15). Catalysed by histidinol-phosphatase: C3V41_05280.
9) L-Histidinol <=> L-Histidinal. L-Histidinol + NAD+ <=> L-Histidinal + NADH + H+ (R03012, EC 1.1.1.23). Catalysed by histidinol dehydrogenase: hisD (C3V41_02035).
10) L-Histidinal <=> L-Histidine. L-Histidinal + H2O + NAD+ <=> L-Histidine + NADH + H+ (R01163, EC 1.1.1.23). Catalysed by histidinol dehydrogenase: hisD.

Reaction sequence 3:
1) D-Glyceraldehyde 3-phosphate + Pyruvate <=> 1-Deoxy-D-xylulose 5-phosphate. Pyruvate + D-Glyceraldehyde 3-phosphate <=> 1-Deoxy-D-xylulose 5-phosphate + CO2 (R05636, EC 2.2.1.7). Catalysed by 1-deoxy-D-xylulose-5-phosphate synthase: dxs (C3V41_03985).
2) 1-Deoxy-D-xylulose 5-phosphate <=> 2-C-Methyl-D-erythritol 4-phosphate. 2-C-Methyl-D-erythritol 4-phosphate + NADP+ <=> 1-Deoxy-D-xylulose 5-phosphate + NADPH + H+ (R05688, EC 1.1.1.267). Catalysed by 1-deoxy-D-xylulose-5-phosphate reductoisomerase: C3V41_00735.
3) 2-C-Methyl-D-erythritol 4-phosphate <=> 4-(Cytidine 5'-diphospho)-2-C-methyl-D-erythritol. 2-C-Methyl-D-erythritol 4-phosphate + CTP <=> 4-(Cytidine 5'-diphospho)-2-C-methyl-D-erythritol + Diphosphate (R05633, EC 2.7.7.60). Catalysed by 2-C-methyl-D-erythritol 4-phosphate cytidylyltransferase: C3V41_08295.
4) 4-(Cytidine 5'-diphospho)-2-C-methyl-D-erythritol <=> 2-Phospho-4-(cytidine 5'-diphospho)-2-C-methyl-D-erythritol. 4-(Cytidine 5'-diphospho)-2-C-methyl-D-erythritol + ATP <=> 2-Phospho-4-(cytidine 5'-diphospho)-2-C-methyl-D-erythritol + ADP (R05634, EC 2.7.1.148). Catalysed by 4-diphosphocytidyl-2-C-methyl-D-erythritol kinase: C3V41_08195.
5) 2-Phospho-4-(cytidine 5'-diphospho)-2-C-methyl-D-erythritol <=> 2-C-Methyl-D-erythritol 2,4-cyclodiphosphate. 2-Phospho-4-(cytidine 5'-diphospho)-2-C-methyl-D-erythritol <=> 2-C-Methyl-D-erythritol 2,4-cyclodiphosphate + CMP (R05637, EC 4.6.1.12). Catalysed by 2-C-methyl-D-erythritol 2,4-cyclodiphosphate synthase: C3V41_08130.
6) 2-C-Methyl-D-erythritol 2,4-cyclodiphosphate <=> 1-Hydroxy-2-methyl-2-butenyl 4-diphosphate. 2-C-Methyl-D-erythritol 2,4-cyclodiphosphate + 2 Reduced ferredoxin <=> 1-Hydroxy-2-methyl-2-butenyl 4-diphosphate + H2O + 2 Oxidized ferredoxin (R08689, EC 1.17.7.1). Catalysed by (E)-4-hydroxy-3-methylbut-2-enyl-diphosphate synthase: C3V41_01475. Alternatively: 1-Hydroxy-2-methyl-2-butenyl 4-diphosphate + H2O + Oxidized flavodoxin <=> 2-C-Methyl-D-erythritol 2,4-cyclodiphosphate + Reduced flavodoxin (R10859, EC 1.17.7.3). Catalysed by (E)-4-hydroxy-3-methylbut-2-enyl-diphosphate synthase: C3V41_01475.
7) 1-Hydroxy-2-methyl-2-butenyl 4-diphosphate <=> Isopentenyl diphosphate. 1-Hydroxy-2-methyl-2-butenyl 4-diphosphate + 2 Reduced ferredoxin + 2 H+ <=> Isopentenyl diphosphate + 2 Oxidized ferredoxin + H2O (R05884, EC 1.17.7.4). Catalysed by 4-hydroxy-3-methylbut-2-en-1-yl diphosphate reductase: C3V41_10620.
8) Isopentenyl diphosphate <=> Dimethylallyl diphosphate (R01123, EC 5.3.3.2). Catalysed by isopentenyl-diphosphate Delta-isomerase: C3V41_01495.

Reaction sequence 4:
1) L-Aspartate <=> 4-Phospho-L-aspartate. ATP + L-Aspartate <=> ADP + 4-Phospho-L-aspartate (R00480, EC 2.7.2.4). Catalysed by aspartate kinase: C3V41_07975.
2) 4-Phospho-L-aspartate <=> L-Aspartate 4-semialdehyde. L-Aspartate 4-semialdehyde + Orthophosphate + NADP+ <=> 4-Phospho-L-aspartate + NADPH + H+ (R02291, EC 1.2.1.11). Catalysed by aspartate-semialdehyde dehydrogenase: C3V41_07980.
3) L-Aspartate 4-semialdehyde <=> L-Homoserine. L-Homoserine + NAD+ <=> L-Aspartate 4-semialdehyde + NADH + H+ (R01773, EC 1.1.1.3). Catalysed by homoserine dehydrogenase: C3V41_01105. Alternatively: L-Homoserine + NADP+ <=> L-Aspartate 4-semialdehyde + NADPH + H+ (R01775, EC 1.1.1.3). Catalysed by homoserine dehydrogenase: C3V41_01105.
4) L-Homoserine <=> O-Phospho-L-homoserine. ATP + L-Homoserine <=> ADP + O-Phospho-L-homoserine (R01771, EC 2.7.1.39). Catalysed by homoserine kinase: C3V41_01110.
5) O-Phospho-L-homoserine <=> L-Threonine. O-Phospho-L-homoserine + H2O <=> L-Threonine + Orthophosphate (R01466, EC 4.2.3.1). Catalysed by threonine synthase: thrC (C3V41_09315).

Reaction sequence 5:
1) D-Glucose 1-phosphate <=> dTDP-glucose. dTTP + D-Glucose 1-phosphate <=> Diphosphate + dTDP-glucose (R02328, EC 2.7.7.24). Catalysed by glucose-1-phosphate thymidylyltransferase: C3V41_01060, rfbA (C3V41_05975).
2) dTDP-glucose <=> dTDP-4-oxo-6-deoxy-D-glucose. dTDP-glucose <=> dTDP-4-oxo-6-deoxy-D-glucose + H2O (R06513, EC 4.2.1.46). Catalysed by dTDP-glucose 4,6-dehydratase: rfbB (C3V41_06075).
3) dTDP-4-oxo-6-deoxy-D-glucose <=> dTDP-4-dehydro-beta-L-rhamnose (R06514, EC 5.1.3.13). Catalysed by dTDP-4-dehydrorhamnose 3,5-epimerase/reductase: C3V41_06005.
4) dTDP-4-dehydro-beta-L-rhamnose <=> dTDP-L-rhamnose. dTDP-L-rhamnose + NADP+ <=> dTDP-4-dehydro-beta-L-rhamnose + NADPH + H+ (R02777, EC 1.1.1.133). Catalysed by dTDP-4-dehydrorhamnose 3,5-epimerase/reductase: C3V41_06005.

Reaction sequence 6:
1) Dimethylallyl diphosphate + Isopentenyl diphosphate <=> Geranyl diphosphate. Dimethylallyl diphosphate + Isopentenyl diphosphate <=> Diphosphate + Geranyl diphosphate (R01658, EC 2.5.1.1). Catalysed by geranylgeranyl diphosphate synthase, type I: C3V41_02865.
2) Geranyl diphosphate + Isopentenyl diphosphate <=> trans,trans-Farnesyl diphosphate. Geranyl diphosphate + Isopentenyl diphosphate <=> Diphosphate + trans,trans-Farnesyl diphosphate (R02003, EC 2.5.1.10). Catalysed by geranylgeranyl diphosphate synthase, type I: C3V41_02865.
3) trans,trans-Farnesyl diphosphate + Isopentenyl diphosphate <=> Geranylgeranyl diphosphate. trans,trans-Farnesyl diphosphate + Isopentenyl diphosphate <=> Diphosphate + Geranylgeranyl diphosphate (R02061, EC 2.5.1.29). Catalysed by geranylgeranyl diphosphate synthase, type I: C3V41_02865.

Reaction sequence 7:
1) L-Serine <=> O-Acetyl-L-serine. L-Serine + Acetyl-CoA <=> O-Acetyl-L-serine + CoA (R00586, EC 2.3.1.30). Catalysed by serine O-acetyltransferase: cysE (C3V41_00505).
2) O-Acetyl-L-serine + Hydrogen sulfide <=> L-Cysteine. O-Acetyl-L-serine + Hydrogen sulfide <=> L-Cysteine + Acetate (R00897, EC 2.5.1.47). Catalysed by cysteine synthase: cysK (C3V41_00510).

Reaction sequence 8 (genes listed for only part of it):
1) L-Aspartate <=> 4-Phospho-L-aspartate. Reaction R00480 (C3V41_07975), as in step 1 of reaction sequence 4.
2) 4-Phospho-L-aspartate <=> L-Aspartate 4-semialdehyde. Reaction R02291 (C3V41_07980), as in step 2 of reaction sequence 4.
3) L-Aspartate 4-semialdehyde <=> (2S,4S)-4-Hydroxy-2,3,4,5-tetrahydrodipicolinate. L-Aspartate 4-semialdehyde + Pyruvate <=> (2S,4S)-4-Hydroxy-2,3,4,5-tetrahydrodipicolinate + H2O (R10147, EC 4.3.3.7). Catalysed by 4-hydroxy-tetrahydrodipicolinate synthase: C3V41_00795, dapA (C3V41_01835).
4) (2S,4S)-4-Hydroxy-2,3,4,5-tetrahydrodipicolinate <=> 2,3,4,5-Tetrahydrodipicolinate. 2,3,4,5-Tetrahydrodipicolinate + NAD+ + H2O <=> (2S,4S)-4-Hydroxy-2,3,4,5-tetrahydrodipicolinate + NADH + H+ (R04198, EC 1.17.1.8). Catalysed by 4-hydroxy-tetrahydrodipicolinate reductase: C3V41_04850. Alternatively: 2,3,4,5-Tetrahydrodipicolinate + NADP+ + H2O <=> (2S,4S)-4-Hydroxy-2,3,4,5-tetrahydrodipicolinate + NADPH + H+ (R04199, EC 1.17.1.8). Catalysed by 4-hydroxy-tetrahydrodipicolinate reductase: C3V41_04850.
5) 2,3,4,5-Tetrahydrodipicolinate <=> LL-2,6-Diaminoheptanedioate. Reaction R07613. No gene is listed for this step.
6) LL-2,6-Diaminoheptanedioate <=> meso-2,6-Diaminoheptanedioate (R02735, EC 5.1.1.7). Catalysed by diaminopimelate epimerase: dapF (C3V41_01780).
7) meso-2,6-Diaminoheptanedioate <=> L-Lysine. meso-2,6-Diaminoheptanedioate <=> L-Lysine + CO2 (R00451, EC 4.1.1.20). Catalysed by diaminopimelate decarboxylase: lysA (C3V41_01085).

Reaction sequence 9 (genes listed for only part of it):
1) Chorismate <=> Isochorismate (R01717, EC 5.4.4.2). Catalysed by menaquinone-specific isochorismate synthase: C3V41_07160.
2) Isochorismate <=> 2-Succinyl-5-enolpyruvyl-6-hydroxy-3-cyclohexene-1-carboxylate. Isochorismate + 2-Oxoglutarate <=> 2-Succinyl-5-enolpyruvyl-6-hydroxy-3-cyclohexene-1-carboxylate + CO2 (R08165, EC 2.2.1.9). Catalysed by 2-succinyl-5-enolpyruvyl-6-hydroxy-3-cyclohexene-1-carboxylate synthase: C3V41_07170.
3) 2-Succinyl-5-enolpyruvyl-6-hydroxy-3-cyclohexene-1-carboxylate <=> (1R,6R)-6-Hydroxy-2-succinylcyclohexa-2,4-diene-1-carboxylate. Reaction R08166. No gene is listed for this step.
4) (1R,6R)-6-Hydroxy-2-succinylcyclohexa-2,4-diene-1-carboxylate <=> 2-Succinylbenzoate. 2-Succinylbenzoate + H2O <=> (1R,6R)-6-Hydroxy-2-succinylcyclohexa-2,4-diene-1-carboxylate (R04031, EC 4.2.1.113). Catalysed by o-succinylbenzoate synthase: C3V41_07175.
5) 2-Succinylbenzoate <=> 2-Succinylbenzoyl-CoA. ATP + 2-Succinylbenzoate + CoA <=> AMP + Diphosphate + 2-Succinylbenzoyl-CoA (R04030, EC 6.2.1.26). Catalysed by o-succinylbenzoate---CoA ligase: C3V41_07205.
6) 2-Succinylbenzoyl-CoA <=> 1,4-Dihydroxy-2-naphthoyl-CoA. 2-Succinylbenzoyl-CoA <=> 1,4-Dihydroxy-2-naphthoyl-CoA + H2O (R07263, EC 4.1.3.36). Catalysed by naphthoate synthase: C3V41_07190.
7) 1,4-Dihydroxy-2-naphthoyl-CoA <=> 1,4-Dihydroxy-2-naphthoate. Reaction R07262. No gene is listed for this step.
8) 1,4-Dihydroxy-2-naphthoate + all-trans-Polyprenyl diphosphate <=> Demethylmenaquinol. all-trans-Polyprenyl diphosphate + 1,4-Dihydroxy-2-naphthoate <=> Demethylmenaquinol + Diphosphate + CO2 (R10757, EC 2.5.1.74). Catalysed by 1,4-dihydroxy-2-naphthoate polyprenyltransferase: C3V41_07200.
9) Demethylmenaquinol <=> Menaquinol. Demethylmenaquinol + S-Adenosyl-L-methionine <=> Menaquinol + S-Adenosyl-L-homocysteine (R09736, EC 2.1.1.163). Catalysed by demethylmenaquinone methyltransferase / 2-methoxy-6-polyprenyl-1,4-benzoquinol methylase: C3V41_07155.

Reaction sequence 10 (genes listed for only part of it):
1) Phosphoenolpyruvate + D-Erythrose 4-phosphate <=> 2-Dehydro-3-deoxy-D-arabino-heptonate 7-phosphate. Reaction R01826. No gene is listed for this step.
2) 2-Dehydro-3-deoxy-D-arabino-heptonate 7-phosphate <=> 3-Dehydroquinate. 2-Dehydro-3-deoxy-D-arabino-heptonate 7-phosphate <=> 3-Dehydroquinate + Orthophosphate (R03083, EC 4.2.3.4). Catalysed by shikimate kinase / 3-dehydroquinate synthase: aroB (C3V41_03620).
3) 3-Dehydroquinate <=> 3-Dehydroshikimate. 3-Dehydroquinate <=> 3-Dehydroshikimate + H2O (R03084, EC 4.2.1.10). Catalysed by 3-dehydroquinate dehydratase I: C3V41_10460.
4) 3-Dehydroshikimate <=> Shikimate. Reaction R02413. No gene is listed for this step.
5) Shikimate <=> Shikimate 3-phosphate. ATP + Shikimate <=> ADP + Shikimate 3-phosphate (R02412, EC 2.7.1.71). Catalysed by shikimate kinase: C3V41_03615; shikimate kinase / 3-dehydroquinate synthase: aroB.
6) Shikimate 3-phosphate <=> 5-O-(1-Carboxyvinyl)-3-phosphoshikimate. Phosphoenolpyruvate + Shikimate 3-phosphate <=> Orthophosphate + 5-O-(1-Carboxyvinyl)-3-phosphoshikimate (R03460, EC 2.5.1.19). Catalysed by 3-phosphoshikimate 1-carboxyvinyltransferase: C3V41_00950.
7) 5-O-(1-Carboxyvinyl)-3-phosphoshikimate <=> Chorismate. 5-O-(1-Carboxyvinyl)-3-phosphoshikimate <=> Chorismate + Orthophosphate (R01714, EC 4.2.3.5). Catalysed by chorismate synthase: C3V41_03625.

Reaction sequence 11 (genes listed for only part of it):
1) Ammonia <=> L-Glutamine. ATP + L-Glutamate + Ammonia <=> ADP + Orthophosphate + L-Glutamine (R00253, EC 6.3.1.2). Catalysed by glutamine synthetase: glnA (C3V41_04055), glnA (C3V41_04085).
2) L-Glutamine <=> Carbamoyl phosphate. 2 ATP + L-Glutamine + HCO3- + H2O <=> 2 ADP + Orthophosphate + L-Glutamate + Carbamoyl phosphate (R00575, EC 6.3.5.5). Catalysed by carbamoyl-phosphate synthase large subunit: carB (C3V41_03565); carbamoyl-phosphate synthase small subunit: C3V41_03570.
3) Carbamoyl phosphate <=> L-Citrulline. Carbamoyl phosphate + L-Ornithine <=> Orthophosphate + L-Citrulline (R01398, EC 2.1.3.3). Catalysed by ornithine carbamoyltransferase: argF (C3V41_07180).
4) L-Citrulline <=> N-(L-Arginino)succinate. ATP + L-Citrulline + L-Aspartate <=> AMP + Diphosphate + N-(L-Arginino)succinate (R01954, EC 6.3.4.5). Catalysed by argininosuccinate synthase: C3V41_02300.
5) N-(L-Arginino)succinate <=> L-Arginine. N-(L-Arginino)succinate <=> Fumarate + L-Arginine (R01086, EC 4.3.2.1). Catalysed by argininosuccinate lyase: argH (C3V41_02320).
6) L-Arginine <=> CO2 + Ammonia. Reaction R13308. No gene is listed for this step.

Reaction sequence 12 (genes listed for only part of it):
1) Chorismate <=> Anthranilate. Reaction R00985 or R00986. No gene is listed for this step.
2) Anthranilate <=> N-(5-Phospho-D-ribosyl)anthranilate. N-(5-Phospho-D-ribosyl)anthranilate + Diphosphate <=> Anthranilate + 5-Phospho-alpha-D-ribose 1-diphosphate (R01073, EC 2.4.2.18). Catalysed by anthranilate phosphoribosyltransferase: trpD (C3V41_04275).
3) N-(5-Phospho-D-ribosyl)anthranilate <=> 1-(2-Carboxyphenylamino)-1-deoxy-D-ribulose 5-phosphate (R03509, EC 5.3.1.24). Catalysed by phosphoribosyl isomerase A: C3V41_02165.
4) 1-(2-Carboxyphenylamino)-1-deoxy-D-ribulose 5-phosphate <=> Indoleglycerol phosphate. 1-(2-Carboxyphenylamino)-1-deoxy-D-ribulose 5-phosphate <=> Indoleglycerol phosphate + CO2 + H2O (R03508, EC 4.1.1.48). Catalysed by indole-3-glycerol phosphate synthase: C3V41_03800.
5) Indoleglycerol phosphate <=> L-Tryptophan. L-Serine + Indoleglycerol phosphate <=> L-Tryptophan + D-Glyceraldehyde 3-phosphate + H2O (R02722, EC 4.2.1.20). Catalysed by tryptophan synthase alpha chain: C3V41_04285; tryptophan synthase beta chain: trpB (C3V41_04265).

Reaction sequence 13 (genes listed for only part of it):
1) Acetyl-CoA + Oxaloacetate <=> Citrate. Citrate + CoA <=> Acetyl-CoA + H2O + Oxaloacetate (R00351, EC 2.3.3.1). Catalysed by citrate synthase: C3V41_07235.
2) Citrate <=> cis-Aconitate. Citrate <=> cis-Aconitate + H2O (R01325, EC 4.2.1.3). Catalysed by aconitate hydratase: acnA (C3V41_03215).
3) cis-Aconitate <=> Isocitrate. Isocitrate <=> cis-Aconitate + H2O (R01900, EC 4.2.1.3). Catalysed by aconitate hydratase: acnA.
4) Isocitrate <=> Glyoxylate. Reaction R00479. No gene is listed for this step.
5) Acetyl-CoA + Glyoxylate => (S)-Malate. Reaction R00472 or R00473 then R10612. No gene is listed for this step.
6) (S)-Malate <=> Oxaloacetate. (S)-Malate + NAD+ <=> Oxaloacetate + NADH + H+ (R00342, EC 1.1.1.37). Catalysed by malate dehydrogenase: C3V41_01430.

Reaction sequence 14 (genes listed for only part of it):
1) Acetyl-CoA <=> Acetoacetyl-CoA. Reaction R00238. No gene is listed for this step.
2) Acetoacetyl-CoA + Acetyl-CoA <=> (S)-3-Hydroxy-3-methylglutaryl-CoA. Reaction R01978. No gene is listed for this step.
3) (S)-3-Hydroxy-3-methylglutaryl-CoA <=> (R)-Mevalonate. Reaction R02082. No gene is listed for this step.
4) (R)-Mevalonate <=> (R)-5-Phosphomevalonate. ATP + (R)-Mevalonate <=> ADP + (R)-5-Phosphomevalonate (R02245, EC 2.7.1.36). Catalysed by mevalonate kinase: mvk (C3V41_01510).
5) (R)-5-Phosphomevalonate <=> (R)-5-Diphosphomevalonate. ATP + (R)-5-Phosphomevalonate <=> ADP + (R)-5-Diphosphomevalonate (R03245, EC 2.7.4.2). Catalysed by phosphomevalonate kinase: C3V41_01500.
6) (R)-5-Diphosphomevalonate <=> Isopentenyl diphosphate. ATP + (R)-5-Diphosphomevalonate <=> ADP + Orthophosphate + Isopentenyl diphosphate + CO2 (R01121, EC 4.1.1.33). Catalysed by diphosphomevalonate decarboxylase: mvaD (C3V41_01505).
7) Isopentenyl diphosphate <=> Dimethylallyl diphosphate. Reaction R01123 (C3V41_01495), as in step 8 of reaction sequence 3.

Reaction sequence 15 (genes listed for only part of it):
1) D-Glucose 1-phosphate <=> ADP-glucose. ATP + D-Glucose 1-phosphate <=> Diphosphate + ADP-glucose (R00948, EC 2.7.7.27). Catalysed by glucose-1-phosphate adenylyltransferase: glgC (C3V41_02770).
2) ADP-glucose <=> Amylose. Reaction R02421. No gene is listed for this step.
3) Amylose <=> Starch (R02110, EC 2.4.1.18). Catalysed by 1,4-alpha-glucan branching enzyme: C3V41_12405.
4) Starch <=> Maltodextrin. Starch + n H2O <=> (n+1) Maltodextrin (R11261, EC 3.2.1.68). Catalysed by isoamylase: glgX (C3V41_03940), glgX (C3V41_12445).
5) Maltodextrin <=> 1-alpha-D-[(1->4)-alpha-D-Glucosyl](n-1)-alpha-D-glucopyranoside. Reaction R01824. No gene is listed for this step.
6) 1-alpha-D-[(1->4)-alpha-D-Glucosyl](n-1)-alpha-D-glucopyranoside <=> alpha,alpha-Trehalose. 1-alpha-D-[(1->4)-alpha-D-Glucosyl](n-1)-alpha-D-glucopyranoside + H2O <=> alpha,alpha-Trehalose + Maltodextrin (R11256, EC 3.2.1.141). Catalysed by maltooligosyltrehalose trehalohydrolase: C3V41_03950.

Reaction sequence 16:
1) 3-Methyl-2-oxobutanoic acid + Acetyl-CoA <=> alpha-Isopropylmalate. alpha-Isopropylmalate + CoA <=> Acetyl-CoA + 3-Methyl-2-oxobutanoic acid + H2O (R01213, EC 2.3.3.13). Catalysed by 2-isopropylmalate synthase: leuA (C3V41_02705).
2) alpha-Isopropylmalate <=> (2R,3S)-3-Isopropylmalate. alpha-Isopropylmalate <=> 2-Isopropylmaleate + H2O (R03968, EC 4.2.1.33). Catalysed by 3-isopropylmalate/(R)-2-methylmalate dehydratase small subunit: leuD (C3V41_04770). Then: (2R,3S)-3-Isopropylmalate <=> 2-Isopropylmaleate + H2O (R04001, EC 4.2.1.33). Catalysed by 3-isopropylmalate/(R)-2-methylmalate dehydratase small subunit: leuD.
3) (2R,3S)-3-Isopropylmalate => 4-Methyl-2-oxopentanoate. (2R,3S)-3-Isopropylmalate + NAD+ <=> (2S)-2-Isopropyl-3-oxosuccinate + NADH + H+ (R04426, EC 1.1.1.85). Catalysed by 3-isopropylmalate dehydrogenase: C3V41_05065. Then: 4-Methyl-2-oxopentanoate + CO2 <=> (2S)-2-Isopropyl-3-oxosuccinate (R01652). Non-enzymatic.

Reaction sequence 17:
1) Chorismate <=> Prephenate (R01715, EC 5.4.99.5). Catalysed by chorismate mutase: C3V41_00580.
2) Prephenate <=> Phenylpyruvate. Prephenate <=> Phenylpyruvate + H2O + CO2 (R01373, EC 4.2.1.51). Catalysed by prephenate dehydratase: C3V41_08665.
3) Phenylpyruvate <=> L-Phenylalanine. L-Phenylalanine + 2-Oxoglutarate <=> Phenylpyruvate + L-Glutamate (R00694, EC 2.6.1.1, 2.6.1.9). Catalysed by aspartate aminotransferase: C3V41_07145; histidinol-phosphate aminotransferase: C3V41_02140, hisC.

Reaction sequence 18 (genes listed for only part of it):
1) L-Valine <=> 3-Methyl-2-oxobutanoic acid. Reaction R01214 (C3V41_05060), as in step 5 of reaction sequence 1.
2) 3-Methyl-2-oxobutanoic acid <=> 2-Dehydropantoate. 5,10-Methylenetetrahydrofolate + 3-Methyl-2-oxobutanoic acid + H2O <=> Tetrahydrofolate + 2-Dehydropantoate (R01226, EC 2.1.2.11). Catalysed by 3-methyl-2-oxobutanoate hydroxymethyltransferase: panB (C3V41_02575).
3) 2-Dehydropantoate <=> (R)-Pantoate. Reaction R02472. No gene is listed for this step.
4) New starting compound: L-Aspartate <=> beta-Alanine. L-Aspartate <=> beta-Alanine + CO2 (R00489, EC 4.1.1.11). Catalysed by aspartate 1-decarboxylase: C3V41_11920.
5) (R)-Pantoate + beta-Alanine <=> Pantothenate. Reaction R02473. No gene is listed for this step.

Further reactions:
- L-Glutamate <=> L-Glutamyl-tRNA(Glu). tRNA(Glu) + L-Glutamate + ATP <=> L-Glutamyl-tRNA(Glu) + Diphosphate + AMP (R05578, EC 6.1.1.17). Catalysed by glutamyl-tRNA synthetase: C3V41_04945.
- Protoporphyrinogen IX <=> Protoporphyrin. Protoporphyrinogen IX + 3 Quinone <=> Protoporphyrin + 3 Hydroquinone (R09489, EC 1.3.5.3). Catalysed by menaquinone-dependent protoporphyrinogen oxidase: C3V41_02265.
- Protoporphyrin <=> Heme. Protoporphyrin + Fe2+ <=> Heme + 2 H+ (R00310, EC 4.98.1.1). Catalysed by protoporphyrin/coproporphyrin ferrochelatase: C3V41_04225.
- 2-Phosphoglycolate <=> Glycolate. 2-Phosphoglycolate + H2O <=> Glycolate + Orthophosphate (R01334, EC 3.1.3.18). Catalysed by phosphoglycolate phosphatase: C3V41_03915.
- Glyoxylate + L-Glutamate <=> 2-Oxoglutarate + Glycine. Glycine + 2-Oxoglutarate <=> Glyoxylate + L-Glutamate (R00372, EC 2.6.1.-). Catalysed by 2-aminoadipate transaminase: C3V41_09330.
- Glycine <=> L-Serine. 5,10-Methylenetetrahydrofolate + Glycine + H2O <=> Tetrahydrofolate + L-Serine (R00945, EC 2.1.2.1). Catalysed by glycine hydroxymethyltransferase: C3V41_05470.
- Glycine <=> Ammonia. Glycine + Tetrahydrofolate + NAD+ <=> 5,10-Methylenetetrahydrofolate + Ammonia + CO2 + NADH + H+ (R01221, EC 1.4.1.27). Catalysed by glycine cleavage system T protein (aminomethyltransferase): C3V41_01680; glycine cleavage system H protein: gcvH (C3V41_01675).
- Riboflavin <=> FMN. ATP + Riboflavin <=> ADP + FMN (R00549, EC 2.7.1.26). Catalysed by riboflavin kinase / FMN adenylyltransferase: C3V41_04870.
- FMN <=> FAD. ATP + FMN <=> Diphosphate + FAD (R00161, EC 2.7.7.2). Catalysed by riboflavin kinase / FMN adenylyltransferase: C3V41_04870.
- 2-Methoxy-6-all-trans-polyprenyl-1,4-benzoquinol <=> 5-Methoxy-2-methyl-3-(all-trans-polyprenyl)benzene-1,4-diol. S-Adenosyl-L-methionine + 2-Methoxy-6-all-trans-polyprenyl-1,4-benzoquinol <=> S-Adenosyl-L-homocysteine + 5-Methoxy-2-methyl-3-(all-trans-polyprenyl)benzene-1,4-diol (R09737, EC 2.1.1.201). Catalysed by demethylmenaquinone methyltransferase / 2-methoxy-6-polyprenyl-1,4-benzoquinol methylase: C3V41_07155.
- D-Fructose 6-phosphate <=> D-Mannose 6-phosphate. D-Mannose 6-phosphate <=> D-Fructose 6-phosphate (R00772, EC 5.3.1.8). Catalysed by mannose-6-phosphate isomerase: manA (C3V41_05455).
- D-Mannose 6-phosphate <=> D-Mannose 1-phosphate (R01818, EC 5.4.2.8). Catalysed by phosphomannomutase: C3V41_12195.
- D-Mannose 1-phosphate <=> GDP-mannose. GTP + D-Mannose 1-phosphate <=> Diphosphate + GDP-mannose (R00885, EC 2.7.7.13). Catalysed by mannose-1-phosphate guanylyltransferase: C3V41_05925.
- Anthraniloyl-CoA <=> 2-Methylquinolin-4-ol. Anthraniloyl-CoA + 2 Malonyl-CoA <=> 2-Methylquinolin-4-ol + 3 CO2 + 3 CoA (R12049, EC 2.3.1.-). Catalysed by acyl carrier protein: C3V41_04450.
- Indoleglycerol phosphate <=> Indole. Indoleglycerol phosphate <=> Indole + D-Glyceraldehyde 3-phosphate (R02340, EC 4.2.1.20). Catalysed by tryptophan synthase alpha chain: C3V41_04285; tryptophan synthase beta chain: trpB.
- L-Methionine <=> S-Adenosyl-L-methionine. Orthophosphate + Diphosphate + S-Adenosyl-L-methionine <=> ATP + L-Methionine + H2O (R00177, EC 2.5.1.6). Catalysed by S-adenosylmethionine synthetase: C3V41_03535.
- L-Arogenate <=> L-Phenylalanine. L-Arogenate <=> L-Phenylalanine + H2O + CO2 (R00691, EC 4.2.1.51). Catalysed by prephenate dehydratase: C3V41_08665.
- trans,trans-Farnesyl diphosphate <=> di-trans,poly-cis-Undecaprenyl diphosphate. trans,trans-Farnesyl diphosphate + 8 Isopentenyl diphosphate <=> di-trans,poly-cis-Undecaprenyl diphosphate + 8 Diphosphate (R06447, EC 2.5.1.31). Catalysed by undecaprenyl diphosphate synthase: uppS (C3V41_02715).
- Acetyl-CoA <=> Malonyl-CoA. ATP + Acetyl-CoA + HCO3- <=> ADP + Orthophosphate + Malonyl-CoA (R00742, EC 6.4.1.2). Catalysed by acetyl-CoA/propionyl-CoA/long-chain acyl-CoA carboxylase, biotin carboxylase, biotin carboxyl carrier protein: C3V41_03495.

This pathway is Biosynthesis of secondary metabolites - Actinomyces sp. oral taxon 897.
KEGG pathway acto01110
Class: Pathway map
